Biosynthesis of amino acids - Rhodoferax saidenbachensis
KEGG pathway rsb01230
Organism: Rhodoferax saidenbachensis (Prokaryotes > Bacteria > Betaproteobacteria > Rhodoferax)
Projected from a reference pathway through KEGG orthologs, so not all of it need apply to this organism.
Only part of this genome's gene assignments is listed here.
Class: Pathway map

This map presents a modular architecture of the biosynthesis pathways of twenty amino acids, which may be viewed as consisting of the core part and its extensions. The core part is the KEGG module for conversion of three-carbon compounds from glyceraldehyde-3P to pyruvate, together with the pathways around serine and glycine. This KEGG module is the most conserved one in the KEGG MODULE database and is found in almost all the completely sequenced genomes. The extensions are the pathways containing the reaction modules RM001, RM033, RM032, and RM002 for biosynthesis of branched-chain amino acids (left) and basic amino acids (bottom), and the pathways for biosynthesis of histidine and aromatic amino acids (top right). It is interesting to note that the so-called essential amino acids that cannot be synthesized in human and other organisms generally appear in these extensions. Furthermore, the bottom extension of basic amino acids appears to be most divergent containing multiple pathways for lysine biosynthesis and multiple gene sets for arginine biosynthesis.

[Valine/isoleucine biosynthesis, pyruvate => valine / 2-oxobutanoate => isoleucine (module M00019, complete in this genome)]
(1) Pyruvate => (S)-2-Acetolactate. (S)-2-Acetolactate + CO2 <=> 2 Pyruvate (R00226, EC 2.2.1.6). Catalysed by acetolactate synthase I/II/III large subunit: RS694_08850; acetolactate synthase I/III small subunit: RS694_07570.
(2) (S)-2-Acetolactate => 3-Hydroxy-3-methyl-2-oxobutanoic acid. Reaction R05071.
(3) 3-Hydroxy-3-methyl-2-oxobutanoic acid => (R)-2,3-Dihydroxy-3-methylbutanoate. Reaction R04440.
(4) (R)-2,3-Dihydroxy-3-methylbutanoate => 3-Methyl-2-oxobutanoic acid. (R)-2,3-Dihydroxy-3-methylbutanoate <=> 3-Methyl-2-oxobutanoic acid + H2O (R04441, EC 4.2.1.9). Catalysed by dihydroxy-acid dehydratase: RS694_07750.
(5) 3-Methyl-2-oxobutanoic acid <=> L-Valine. L-Valine + 2-Oxoglutarate <=> 3-Methyl-2-oxobutanoic acid + L-Glutamate (R01214, EC 2.6.1.42). Catalysed by branched-chain amino acid aminotransferase: RS694_17755.
(6) New starting compound: 2-Oxobutanoate => (S)-2-Aceto-2-hydroxybutanoate. Pyruvate + 2-Oxobutanoate <=> (S)-2-Aceto-2-hydroxybutanoate + CO2 (R08648, EC 2.2.1.6). Catalysed by acetolactate synthase I/II/III large subunit: RS694_08850; acetolactate synthase I/III small subunit: RS694_07570.
(7) (S)-2-Aceto-2-hydroxybutanoate => (R)-3-Hydroxy-3-methyl-2-oxopentanoate. Reaction R05069.
(8) (R)-3-Hydroxy-3-methyl-2-oxopentanoate => (R)-2,3-Dihydroxy-3-methylpentanoate. Reaction R05068.
(9) (R)-2,3-Dihydroxy-3-methylpentanoate => (S)-3-Methyl-2-oxopentanoic acid. (R)-2,3-Dihydroxy-3-methylpentanoate <=> (S)-3-Methyl-2-oxopentanoic acid + H2O (R05070, EC 4.2.1.9). Catalysed by dihydroxy-acid dehydratase: RS694_07750.
(10) (S)-3-Methyl-2-oxopentanoic acid <=> L-Isoleucine. L-Isoleucine + 2-Oxoglutarate <=> (S)-3-Methyl-2-oxopentanoic acid + L-Glutamate (R02199, EC 2.6.1.42). Catalysed by branched-chain amino acid aminotransferase: RS694_17755.

[Glycolysis, core module involving three-carbon compounds (module M00002, complete in this genome)]
(1) Glycerone phosphate <=> D-Glyceraldehyde 3-phosphate. D-Glyceraldehyde 3-phosphate <=> Glycerone phosphate (R01015, EC 5.3.1.1). Catalysed by triosephosphate isomerase (TIM): RS694_13965.
(2) D-Glyceraldehyde 3-phosphate <=> 3-Phospho-D-glyceroyl phosphate. D-Glyceraldehyde 3-phosphate + Orthophosphate + NAD+ <=> 3-Phospho-D-glyceroyl phosphate + NADH + H+ (R01061, EC 1.2.1.12). Catalysed by glyceraldehyde 3-phosphate dehydrogenase (phosphorylating): RS694_19880.
(3) 3-Phospho-D-glyceroyl phosphate <=> 3-Phospho-D-glycerate. ATP + 3-Phospho-D-glycerate <=> ADP + 3-Phospho-D-glyceroyl phosphate (R01512, EC 2.7.2.3). Catalysed by phosphoglycerate kinase: RS694_19215.
(4) 3-Phospho-D-glycerate <=> 2-Phospho-D-glycerate. 2-Phospho-D-glycerate <=> 3-Phospho-D-glycerate (R01518, EC 5.4.2.11). Catalysed by 2,3-bisphosphoglycerate-dependent phosphoglycerate mutase: gpmA (RS694_15770); 2,3-bisphosphoglycerate-dependent phosphoglycerate mutase: RS694_03580.
(5) 2-Phospho-D-glycerate <=> Phosphoenolpyruvate. 2-Phospho-D-glycerate <=> Phosphoenolpyruvate + H2O (R00658, EC 4.2.1.11). Catalysed by enolase 1/2/3: RS694_13570.
(6) Phosphoenolpyruvate => Pyruvate. ATP + Pyruvate <=> ADP + Phosphoenolpyruvate (R00200, EC 2.7.1.40). Catalysed by pyruvate kinase: RS694_19200.

[Threonine biosynthesis, aspartate => homoserine => threonine (module M00018, complete in this genome)]
(1) L-Aspartate => 4-Phospho-L-aspartate. ATP + L-Aspartate <=> ADP + 4-Phospho-L-aspartate (R00480, EC 2.7.2.4). Catalysed by aspartate kinase: RS694_12200.
(2) 4-Phospho-L-aspartate => L-Aspartate 4-semialdehyde. L-Aspartate 4-semialdehyde + Orthophosphate + NADP+ <=> 4-Phospho-L-aspartate + NADPH + H+ (R02291, EC 1.2.1.11). Catalysed by aspartate-semialdehyde dehydrogenase: RS694_06325.
(3) L-Aspartate 4-semialdehyde => L-Homoserine. L-Homoserine + NAD+ <=> L-Aspartate 4-semialdehyde + NADH + H+ (R01773, EC 1.1.1.3). Catalysed by homoserine dehydrogenase: RS694_08660. Alternatively: L-Homoserine + NADP+ <=> L-Aspartate 4-semialdehyde + NADPH + H+ (R01775, EC 1.1.1.3). Catalysed by homoserine dehydrogenase: RS694_08660.
(4) L-Homoserine => O-Phospho-L-homoserine. ATP + L-Homoserine <=> ADP + O-Phospho-L-homoserine (R01771, EC 2.7.1.39). Catalysed by homoserine kinase type II: RS694_06550.
(5) O-Phospho-L-homoserine => L-Threonine. O-Phospho-L-homoserine + H2O <=> L-Threonine + Orthophosphate (R01466, EC 4.2.3.1). Catalysed by threonine synthase: RS694_08665.

[Lysine biosynthesis, succinyl-DAP pathway, aspartate => lysine (module M00016, complete in this genome)]
(1) L-Aspartate => 4-Phospho-L-aspartate. Reaction R00480 (RS694_12200), as in step 1 of module M00018.
(2) 4-Phospho-L-aspartate => L-Aspartate 4-semialdehyde. Reaction R02291 (RS694_06325), as in step 2 of module M00018.
(3) L-Aspartate 4-semialdehyde => (2S,4S)-4-Hydroxy-2,3,4,5-tetrahydrodipicolinate. L-Aspartate 4-semialdehyde + Pyruvate <=> (2S,4S)-4-Hydroxy-2,3,4,5-tetrahydrodipicolinate + H2O (R10147, EC 4.3.3.7). Catalysed by 4-hydroxy-tetrahydrodipicolinate synthase: RS694_13520.
(4) (2S,4S)-4-Hydroxy-2,3,4,5-tetrahydrodipicolinate => 2,3,4,5-Tetrahydrodipicolinate. Reaction R04198 or R04199.
(5) 2,3,4,5-Tetrahydrodipicolinate => N-Succinyl-2-L-amino-6-oxoheptanedioate. Reaction R04365.
(6) N-Succinyl-2-L-amino-6-oxoheptanedioate => N-Succinyl-LL-2,6-diaminoheptanedioate. N-Succinyl-LL-2,6-diaminoheptanedioate + 2-Oxoglutarate <=> N-Succinyl-2-L-amino-6-oxoheptanedioate + L-Glutamate (R04475, EC 2.6.1.17). Catalysed by acetylornithine/N-succinyldiaminopimelate aminotransferase: RS694_13150; N-succinyldiaminopimelate aminotransferase: RS694_09700.
(7) N-Succinyl-LL-2,6-diaminoheptanedioate => LL-2,6-Diaminoheptanedioate. Reaction R02734.
(8) LL-2,6-Diaminoheptanedioate => meso-2,6-Diaminoheptanedioate. Reaction R02735.
(9) meso-2,6-Diaminoheptanedioate => L-Lysine. meso-2,6-Diaminoheptanedioate <=> L-Lysine + CO2 (R00451, EC 4.1.1.20). Catalysed by diaminopimelate decarboxylase: RS694_16375.

[Serine biosynthesis, glycerate-3P => serine (module M00020, complete in this genome)]
(1) 3-Phospho-D-glycerate <=> 3-Phosphonooxypyruvate. 3-Phospho-D-glycerate + NAD+ <=> 3-Phosphonooxypyruvate + NADH + H+ (R01513, EC 1.1.1.95). Catalysed by D-3-phosphoglycerate dehydrogenase / 2-oxoglutarate reductase: RS694_08185.
(2) 3-Phosphonooxypyruvate <=> O-Phospho-L-serine. O-Phospho-L-serine + 2-Oxoglutarate <=> 3-Phosphonooxypyruvate + L-Glutamate (R04173, EC 2.6.1.52). Catalysed by phosphoserine aminotransferase: RS694_06695.
(3) O-Phospho-L-serine => L-Serine. O-Phospho-L-serine + H2O <=> L-Serine + Orthophosphate (R00582, EC 3.1.3.3). Catalysed by phosphoserine phosphatase: RS694_09360.

[Citrate cycle, first carbon oxidation, oxaloacetate => 2-oxoglutarate (module M00010, complete in this genome)]
(1) Oxaloacetate + Acetyl-CoA => Citrate. Citrate + CoA <=> Acetyl-CoA + H2O + Oxaloacetate (R00351, EC 2.3.3.1). Catalysed by citrate synthase: RS694_06355.
(2) Citrate => Isocitrate. Citrate <=> cis-Aconitate + H2O (R01325, EC 4.2.1.3). Catalysed by aconitate hydratase 2 / 2-methylisocitrate dehydratase: RS694_06405; aconitate hydratase A / 2-methylisocitrate dehydratase: acnA (RS694_13410). Then: Isocitrate <=> cis-Aconitate + H2O (R01900, EC 4.2.1.3). Catalysed by aconitate hydratase 2 / 2-methylisocitrate dehydratase: RS694_06405; aconitate hydratase A / 2-methylisocitrate dehydratase: acnA. Alternatively: Citrate <=> Isocitrate (R01324, EC 4.2.1.3). Catalysed by aconitate hydratase 2 / 2-methylisocitrate dehydratase: RS694_06405; aconitate hydratase A / 2-methylisocitrate dehydratase: acnA.
(3) Isocitrate => 2-Oxoglutarate. Isocitrate + NADP+ <=> Oxalosuccinate + NADPH + H+ (R01899, EC 1.1.1.42). Catalysed by isocitrate dehydrogenase: RS694_08255, RS694_08265. Then: Oxalosuccinate <=> 2-Oxoglutarate + CO2 (R00268, EC 1.1.1.42). Catalysed by isocitrate dehydrogenase: RS694_08255, RS694_08265. Alternatively: Isocitrate + NADP+ <=> 2-Oxoglutarate + CO2 + NADPH + H+ (R00267, EC 1.1.1.42). Catalysed by isocitrate dehydrogenase: RS694_08255, RS694_08265.

[Pentose phosphate pathway, non-oxidative phase, fructose-6P => ribose-5P (module M00007, complete in this genome)]
(1) D-Fructose 6-phosphate + D-Glyceraldehyde 3-phosphate <=> D-Erythrose 4-phosphate + D-Xylulose 5-phosphate (R01067, EC 2.2.1.1). Catalysed by transketolase: RS694_02930.
(2) D-Erythrose 4-phosphate + D-Fructose 6-phosphate <=> Sedoheptulose 7-phosphate + D-Glyceraldehyde 3-phosphate. Reaction R08575.
(3) Sedoheptulose 7-phosphate + D-Glyceraldehyde 3-phosphate <=> D-Ribose 5-phosphate + D-Xylulose 5-phosphate (R01641, EC 2.2.1.1). Catalysed by transketolase: RS694_02930.
(4) D-Xylulose 5-phosphate <=> D-Ribulose 5-phosphate. D-Ribulose 5-phosphate <=> D-Xylulose 5-phosphate (R01529, EC 5.1.3.1). Catalysed by ribulose-phosphate 3-epimerase: RS694_02330.
(5) D-Ribulose 5-phosphate <=> D-Ribose 5-phosphate. Reaction R01056.

[Further reactions]
- L-Cystathionine => L-Homocysteine. L-Cystathionine + H2O <=> L-Homocysteine + Ammonia + Pyruvate (R01286, EC 4.4.1.13). Catalysed by cysteine-S-conjugate beta-lyase: RS694_11285.
- L-Glutamate => N-Acetyl-L-glutamate. Acetyl-CoA + L-Glutamate <=> CoA + N-Acetyl-L-glutamate (R00259, EC 2.3.1.1). Catalysed by N-acetylglutamate synthase: RS694_14010.
- N-Acetyl-L-glutamate 5-semialdehyde => N-Acetylornithine. N-Acetylornithine + 2-Oxoglutarate <=> N-Acetyl-L-glutamate 5-semialdehyde + L-Glutamate (R02283, EC 2.6.1.11). Catalysed by acetylornithine/N-succinyldiaminopimelate aminotransferase: RS694_13150.
- L-Threonine => 2-Oxobutanoate. L-Threonine <=> 2-Oxobutanoate + Ammonia (R00996, EC 4.3.1.19). Catalysed by threonine dehydratase: RS694_02625, RS694_04045; L-serine/L-threonine ammonia-lyase: RS694_08715.
- S-Adenosyl-L-homocysteine => S-Ribosyl-L-homocysteine. S-Adenosyl-L-homocysteine + H2O <=> S-Ribosyl-L-homocysteine + Adenine (R00194, EC 3.2.2.9). Catalysed by adenosylhomocysteine nucleosidase: RS694_18865.
- 1-(2-Carboxyphenylamino)-1-deoxy-D-ribulose 5-phosphate => Indoleglycerol phosphate. 1-(2-Carboxyphenylamino)-1-deoxy-D-ribulose 5-phosphate <=> Indoleglycerol phosphate + CO2 + H2O (R03508, EC 4.1.1.48). Catalysed by indole-3-glycerol phosphate synthase: trpC (RS694_02375).
- Indoleglycerol phosphate => L-Tryptophan. L-Serine + Indoleglycerol phosphate <=> L-Tryptophan + D-Glyceraldehyde 3-phosphate + H2O (R02722, EC 4.2.1.20). Catalysed by tryptophan synthase alpha chain: RS694_06300; tryptophan synthase beta chain: RS694_06305.
- Carbamoyl phosphate + L-Ornithine => L-Citrulline. Carbamoyl phosphate + L-Ornithine <=> Orthophosphate + L-Citrulline (R01398, EC 2.1.3.3). Catalysed by ornithine carbamoyltransferase: RS694_13715.
- D-Fructose 1,6-bisphosphate <=> D-Glyceraldehyde 3-phosphate. D-Fructose 1,6-bisphosphate <=> Glycerone phosphate + D-Glyceraldehyde 3-phosphate (R01068, EC 4.1.2.13). Catalysed by fructose-bisphosphate aldolase, class II: RS694_19195.
- Phenylpyruvate => L-Phenylalanine. L-Phenylalanine + 2-Oxoglutarate <=> Phenylpyruvate + L-Glutamate (R00694, EC 2.6.1.57). Catalysed by aromatic-amino-acid transaminase: RS694_11870.
- 3-(4-Hydroxyphenyl)pyruvate => L-Tyrosine. L-Tyrosine + 2-Oxoglutarate <=> 3-(4-Hydroxyphenyl)pyruvate + L-Glutamate (R00734, EC 2.6.1.57). Catalysed by aromatic-amino-acid transaminase: RS694_11870.
- Prephenate => L-Arogenate. Oxaloacetate + L-Arogenate <=> L-Aspartate + Prephenate (R01731, EC 2.6.1.57). Catalysed by aromatic-amino-acid transaminase: RS694_11870.
- O-Acetyl-L-serine + Hydrogen sulfide => L-Cysteine. O-Acetyl-L-serine + Hydrogen sulfide <=> L-Cysteine + Acetate (R00897, EC 2.5.1.47). Catalysed by cysteine synthase: RS694_17335.
- D-Ribose 5-phosphate => 5-Phospho-alpha-D-ribose 1-diphosphate. ATP + D-Ribose 5-phosphate <=> AMP + 5-Phospho-alpha-D-ribose 1-diphosphate (R01049, EC 2.7.6.1). Catalysed by ribose-phosphate pyrophosphokinase: RS694_04300.
- Phosphoribosyl-AMP => 5-(5-Phospho-D-ribosylaminoformimino)-1-(5-phosphoribosyl)-imidazole-4-carboxamide. Phosphoribosyl-AMP + H2O <=> 5-(5-Phospho-D-ribosylaminoformimino)-1-(5-phosphoribosyl)-imidazole-4-carboxamide (R04037, EC 3.5.4.19). Catalysed by phosphoribosyl-AMP cyclohydrolase: hisI (RS694_16180).
- 5-(5-Phospho-D-ribosylaminoformimino)-1-(5-phosphoribosyl)-imidazole-4-carboxamide <=> N-(5'-Phospho-D-1'-ribulosylformimino)-5-amino-1-(5''-phospho-D-ribosyl)-4-imidazolecarboxamide (R04640, EC 5.3.1.16). Catalysed by phosphoribosylformimino-5-aminoimidazole carboxamide ribotide isomerase: RS694_16190.
- N-(5'-Phospho-D-1'-ribulosylformimino)-5-amino-1-(5''-phospho-D-ribosyl)-4-imidazolecarboxamide => D-erythro-1-(Imidazol-4-yl)glycerol 3-phosphate. N-(5'-Phospho-D-1'-ribulosylformimino)-5-amino-1-(5''-phospho-D-ribosyl)-4-imidazolecarboxamide + L-Glutamine <=> D-erythro-1-(Imidazol-4-yl)glycerol 3-phosphate + 1-(5'-Phosphoribosyl)-5-amino-4-imidazolecarboxamide + L-Glutamate (R04558, EC 4.3.2.10). Catalysed by imidazole glycerol-phosphate synthase subunit HisF: RS694_16185.
- 3-Methyl-2-oxobutanoic acid => alpha-Isopropylmalate. alpha-Isopropylmalate + CoA <=> Acetyl-CoA + 3-Methyl-2-oxobutanoic acid + H2O (R01213, EC 2.3.3.13). Catalysed by 2-isopropylmalate synthase: RS694_07585, RS694_15965, RS694_17685.
- L-Glutamate => L-Glutamine. ATP + L-Glutamate + Ammonia <=> ADP + Orthophosphate + L-Glutamine (R00253, EC 6.3.1.2). Catalysed by glutamine synthetase: RS694_06770, RS694_08980.
- L-Glutamine => L-Glutamate. 2 L-Glutamate + NADP+ <=> L-Glutamine + 2-Oxoglutarate + NADPH + H+ (R00114, EC 1.4.1.13). Catalysed by glutamate synthase (NADPH) large chain: RS694_16295; glutamate synthase (NADPH) small chain: gltD (RS694_16290).
- L-Threonine <=> Glycine. L-Threonine <=> Glycine + Acetaldehyde (R00751, EC 4.1.2.48). Catalysed by threonine aldolase: RS694_02360, RS694_06990.
- Glycine <=> L-Serine. 5,10-Methylenetetrahydrofolate + Glycine + H2O <=> Tetrahydrofolate + L-Serine (R00945, EC 2.1.2.1). Catalysed by glycine hydroxymethyltransferase: glyA (RS694_12265).
- L-Serine => Pyruvate. L-Serine <=> Pyruvate + Ammonia (R00220, EC 4.3.1.17, 4.3.1.19). Catalysed by L-serine dehydratase: RS694_06985; threonine dehydratase: RS694_02625, RS694_04045; L-serine/L-threonine ammonia-lyase: RS694_08715.
- O-Phospho-L-serine => L-Cysteine. O-Phospho-L-serine + Hydrogen sulfide <=> L-Cysteine + Orthophosphate (R07274, EC 2.5.1.47). Catalysed by cysteine synthase: RS694_17335.
- L-Phenylalanine => L-Tyrosine. Tetrahydrobiopterin + L-Phenylalanine + Oxygen <=> Dihydrobiopterin + L-Tyrosine + H2O (R01795, EC 1.14.16.1). Catalysed by phenylalanine-4-hydroxylase: RS694_08845.
- L-Leucine <=> 4-Methyl-2-oxopentanoate. L-Leucine + 2-Oxoglutarate <=> 4-Methyl-2-oxopentanoate + L-Glutamate (R01090, EC 2.6.1.42). Catalysed by branched-chain amino acid aminotransferase: RS694_17755.

[Modules complete in this genome]
- Valine/isoleucine biosynthesis, pyruvate => valine / 2-oxobutanoate => isoleucine (M00019)
- Serine biosynthesis, glycerate-3P => serine (M00020)
- Cysteine biosynthesis, serine => cysteine (M00021)
- Tryptophan biosynthesis, chorismate => tryptophan (M00023)
- Phenylalanine biosynthesis, chorismate => phenylpyruvate => phenylalanine (M00024)
- Tyrosine biosynthesis, chorismate => HPP => tyrosine (M00025)
- Histidine biosynthesis, PRPP => histidine (M00026)
- Ornithine biosynthesis, glutamate => ornithine (M00028)
- Citrate cycle, first carbon oxidation, oxaloacetate => 2-oxoglutarate (M00010)
- Glycolysis, core module involving three-carbon compounds (M00002)
- PRPP biosynthesis, ribose-5P => PRPP (M00005)
- Pentose phosphate pathway, non-oxidative phase, fructose-6P => ribose-5P (M00007)
- Lysine biosynthesis, succinyl-DAP pathway, aspartate => lysine (M00016)
- Threonine biosynthesis, aspartate => homoserine => threonine (M00018)
- Isoleucine biosynthesis, threonine => 2-oxobutanoate => isoleucine (M00570)
- Leucine biosynthesis, 2-oxoisovalerate => 2-oxoisocaproate (M00432)
